One subsystem of KBase model GCF_000190535.1, a genome-scale metabolic model of Odoribacter splanchnicus DSM 20712: 3 reactions and 4 genes.
The model file names no subsystems; reactions are grouped by the subsystem or pathway that their identifiers have in BiGG, VMH, KEGG or MetaCyc, so a group may be only a fragment of its pathway.

reaction | equation | compartment | EC | gene rule | PMID
(3R)-3-Hydroxybutanoyl-CoA hydro-lyase | (R)-3-Hydroxybutanoyl-CoA ⇌ H2O + Crotonyl-CoA | cytosol | 4.2.1.55 | ODOSP_RS15990 | -
2-Phosphoglycolate phosphohydrolase | H2O + 2-Phosphoglycolate → Phosphate + Glycolate | cytosol | 3.1.3.18 | ODOSP_RS07290 and ODOSP_RS07255 and ODOSP_RS16410 | -
hydroxypyruvate carboxy-lyase (glycolaldehyde-forming) | CO2 + Glycolaldehyde → H+ + Hydroxypyruvate | cytosol | 4.1.1.40 | - | -

Genes: ODOSP_RS15990, ODOSP_RS07290, ODOSP_RS07255, ODOSP_RS16410

Subsystem: Glyoxylate and dicarboxylate metabolism